lipid IVA biosynthesis in an organism or community that the file does not name
Subsystem of Fischerella-sp-NIES-3754 (paromita98/RECONSTRUCTION-OF-GENOME-SCALE-METABOLIC-MODEL), a genome-scale metabolic model of an organism or community that the file does not name. It holds 6 reactions and 3 genes.

reaction | equation | compartment | EC | gene rule | PMID
(R)-3-Hydroxytetradecanoly-[acyl-carrier-protein]:UDP-N-acetyl-glucosamine 3-O-(3-hydroxytetradecanoyl)transferase | UDP-N-acetylglucosamine + HMA -> UDP-3-O-(beta-hydroxymyristoyl)-N-acetylglucosamine + ACP | cytosol | 2.3.1.129 | NZ_AP017305_1_4416244_4416987 | -
UDP-3-O-[(3R)-3-hydroxymyristoyl]-N-acetylglucosamine amidohydrolase | H2O + UDP-3-O-(beta-hydroxymyristoyl)-N-acetylglucosamine <-> Acetate + UDP-3-O-(beta-hydroxymyristoyl)-D-glucosamine | cytosol | 3.5.1.108 | NZ_AP017305_1_4414531_4415367 | -
(3R)-3-hydroxymyristoyl-[acyl-carrier protein]:UDP-3-O-[(3R)-3-hydroxymyristoyl]-alpha-D-glucosamine N-acetyltransferase | UDP-3-O-(beta-hydroxymyristoyl)-D-glucosamine + HMA -> H+ + UDP-2,3-bis(3-hydroxytetradecanoyl)glucosamine + ACP | cytosol | 2.3.1.191 | - | -
UDP-2,3-bis[(3R)-3-hydroxymyristoyl]-alpha-D-glucosamine 2,3-bis[(3R)-3-hydroxymyristoyl]-beta-D-glucosaminyl 1-phosphate phosphohydrolase | H2O + UDP-2,3-bis(3-hydroxytetradecanoyl)glucosamine -> 2 H+ + UMP + Lipid X | cytosol | 3.6.1.54 | - | -
UDP-2,3-bis(3-hydroxytetradecanoyl)glucosamine:2,3-bis-(3-hydroxytetradecanoyl)-alpha-D-glucosaminyl-1-phosphate 2,3-bis(3-hydroxytetradecanoyl)-glucosaminyltransferase | UDP-2,3-bis(3-hydroxytetradecanoyl)glucosamine + Lipid X <-> UDP + Lipid A disaccharide | cytosol | 2.4.1.182 | NZ_AP017305_1_4417197_4418339 | -
ATP:2,3,2',3'-tetrakis(3-hydroxytetradecanoyl)-D-glucosaminyl-beta-D-1,6-glucosaminyl-alpha-phosphate 4-O'-phosphotransferase | ATP + Lipid A disaccharide -> H+ + ADP + Lipid IV(A) | cytosol | 2.7.1.130 | - | -

Genes: NZ_AP017305_1_4414531_4415367, NZ_AP017305_1_4417197_4418339, NZ_AP017305_1_4416244_4416987